Exchange/demand reaction in Staphylococcus aureus M1533
Subsystem of AGORA2 Staphylococcus aureus M1533, a genome-scale metabolic model of Staphylococcus aureus M1533, version 2.01. It holds 177 reactions and 112 genes.

1. Demand for ATP, Cytosolic (DM_atp_c_)
   ATP + H2O → ADP + H+ + phosphate  (cytosol)

2. DNA replication (dreplication)
   → DNA replication  (cytosol)
   Genes: UEI_RS17185 and unknown gene and UEI_RS08305 and UEI_RS09420 and UEI_RS09300 and UEI_RS11140 and (UEI_RS16775 or UEI_RS05865 or UEI_RS11995) and UEI_RS08870 and UEI_RS15050 and UEI_RS08970 and UEI_RS15055 and UEI_RS15035 and UEI_RS11145 and UEI_RS09975 and UEI_RS08300 and UEI_RS07590 and UEI_RS04050 and unknown gene and UEI_RS07695 and UEI_RS08975 and UEI_RS09885 and UEI_RS15030 and UEI_RS07780

3. Protein biosynthesis (pbiosynthesis)
   → Protein biosynthesis  (cytosol)
   Genes: (UEI_RS08215 or UEI_RS12685) and UEI_RS16780 and UEI_RS12745 and UEI_RS12720 and UEI_RS12625 and UEI_RS09710 and unknown gene and UEI_RS12615 and UEI_RS10105 and UEI_RS12630 and (UEI_RS04215 or UEI_RS0102720) and UEI_RS04390 and UEI_RS12735 and UEI_RS11115 and UEI_RS09365 and UEI_RS04080 and UEI_RS04380 and UEI_RS12675 and UEI_RS12655 and UEI_RS12670 and UEI_RS12690 and UEI_RS12635 and UEI_RS12585 and UEI_RS09415 and UEI_RS04385 and UEI_RS12730 and UEI_RS12700 and UEI_RS04340 and UEI_RS12755 and UEI_RS12110 and UEI_RS09580 and UEI_RS07605 and UEI_RS07645 and UEI_RS12740 and UEI_RS09635 and UEI_RS04415 and UEI_RS12660 and UEI_RS12680 and UEI_RS12710 and UEI_RS12725 and UEI_RS04720 and (UEI_RS17350 or UEI_RS08210 or UEI_RS09245) and UEI_RS12695 and UEI_RS07715 and UEI_RS15100 and UEI_RS12705 and UEI_RS09720 and UEI_RS08780 and unknown gene and UEI_RS07215 and UEI_RS16770 and UEI_RS09790 and UEI_RS12665 and UEI_RS07730 and UEI_RS15070 and UEI_RS11120 and UEI_RS04330 and UEI_RS04420 and UEI_RS09860 and UEI_RS09880 and UEI_RS07895 and UEI_RS15025 and unknown gene and UEI_RS09640 and UEI_RS07165 and UEI_RS09865 and UEI_RS10250 and UEI_RS10055 and UEI_RS07810 and UEI_RS07495 and UEI_RS11125 and UEI_RS04175 and UEI_RS07220 and UEI_RS12715 and UEI_RS12590 and UEI_RS06525 and UEI_RS12750

4. RNA transcription (rtranscription)
   → RNA transcription  (cytosol)
   Genes: UEI_RS15125 and UEI_RS04405 and UEI_RS07860 and unknown gene and UEI_RS09295 and UEI_RS07690 and UEI_RS04400 and UEI_RS07725 and UEI_RS15130 and UEI_RS12620 and unknown gene and UEI_RS08795 and UEI_RS15020

Boundary reactions, cytosol, leaves the system: 4-Hydroxy-benzyl alcohol; 5-deoxyribose; 5-Methylthio-D-ribose; S-Adenosyl-4-methylthio-2-oxobutanoate; Hydroquinone; Sodium; Biotin; 5-Deoxyadenosine; teichuronic acid (GlcA + GalNac, 45 repeating unit).

Boundary reactions, cytosol, both ways: 4,5-dihydroxy-2,3-pentanedione; Produced biomass; Peptidoglycan polymer (n-1 subunits); Sulfur.

Boundary reactions, extracellular space, both ways: 2-Oxobutanoate; 5-Aminosalicylic Acid (Mesalamine); Acetate; N-Acetyl-5-Aminosalicylic Acid; Acetaldehyde; N-acetyl-D-glucosamine; N-Acetylisoniazid; N-acetylneuraminate; (R)-Acetoin; Adenine; Adenosine; Adenosylcobalamin; 2-Oxoglutarate; D-alanine; L-alanine; L-alanyl-L-aspartate; L-alanyl-L-glutamine; L-alanyl-L-glutamate; L-alanylglycine; L-alanyl-L-histidine; L-alanyl-L-leucine; L-alanyl-L-threonine; L-arabinose; Arbutin; L-arginine; Arsenobetaine; arsenite; arsenate; L-aspartate; Biotin; benzoate; Benzamide; calcium(2+); Cob(I)alamin; Cadmium; L-cysteinylglycine; Choline; Choline sulfate; Citrate; Chloride; Carbon dioxide; Co2+; L-Carnitine; crotonobetaine; Cu2+; L-cysteine; Cytidine; 2-deoxyadenosine; Deoxycytidine; Gemcitabine; 2,2-Difluorodeoxyuridine; Deoxyguanosine; Diacetyl; Deoxyinosine; 2-deoxy-D-ribose; Deoxyuridine; Ethanol; formaldehyde; Fe2+; Fe3+; Ferrichrome; Folate; Formate; D-Fructose; L-Fucose 1-phosphate; D-Glucose 6-phosphate; D-Galactose; galactitol; D-Glucosamine; gamma-butyrobetaine; D-glucose; D-gluconate; L-glutamine; L-glutamate; Glycine; Glycyl-L-asparagine; Glycyl-L-aspartate; glycine betaine; Glycerol; Glycerol 3-phosphate; Gly-Cys; Glycyl-L-glutamine; Glycyl-L-glutamate; Glycylleucine; Glycyl-L-methionine; Glycylphenylalanine; Glycylproline; Glycyl-L-tyrosine; proton; Water; Hydrogen sulfide; Hg2+; L-histidine; L-isoleucine; Inosine; Isoniazid; potassium; D-lactate; L-lactate; Lactose; L-leucine; L-lysine; L-malate; Maltose; Maltohexaose; maltotriose; D-Mannose; D-Mannose 6-phosphate; methanol; D-Methionine; L-methionine; L-methionyl-L-alanine; L-methionine-R-sulfoxide; L-Methionine Sulfoxide; magnesium; Mn2+; D-Mannitol; Menaquinone 7; Menaquinone 8; Sodium; Nicotinate; Nicotinamide; Ammonium; nickel; Nitrite; Nitrate; O2; Ornithine; Lead; Protoheme; hydrogenphosphate; Pimelate; (R)-Pantothenate; Diphosphate; L-proline; Putrescine; R406; R788 (Fostamatinib); D-ribose; Riboflavin; Salicin; D-glucitol; D-serine; L-serine; Siroheme; sulfate; Spermidine; Succinate; Sucrose; Thiamin.

Boundary reactions, extracellular space, both ways: Thymidine; trimethylamine; Trimethylamine N-oxide; Trehalose; uracil; Urea; Uridine; L-valine; Xanthine; Zinc.